Pentose phosphate pathway in an organism or community that the file does not name
Subsystem of bin_48 (msysbio/microbetag), a genome-scale metabolic model of an organism or community that the file does not name. It holds 13 reactions and 12 genes.
The model file names no subsystems; reactions are grouped by the subsystem or pathway that their identifiers have in BiGG, VMH, KEGG or MetaCyc, so a group may be only a fragment of its pathway.

1. Beta-D-Glucose-6-phosphate NADP+ 1-oxoreductase, EC 1.1.1.363, 1.1.1.49
   Beta D glucose 6 phosphate + NADP+ → 6-phospho-D-glucono-1,5-lactone + H+ + NADPH  (cytosol)
   Genes: SCN18_26_2_15_R4_B_scaffold_404_54730_56196__

2. Glucose 6-phosphate dehydrogenase, EC 1.1.1.363, 1.1.1.49
   D-Glucose 6-phosphate + NADP+ ⇌ 6-phospho-D-glucono-1,5-lactone + H+ + NADPH  (cytosol)
   Genes: SCN18_26_2_15_R4_B_scaffold_116_216718_218121__ or SCN18_26_2_15_R4_B_scaffold_404_54730_56196__

3. 6-phosphogluconolactonase, EC 3.1.1.31
   6-phospho-D-glucono-1,5-lactone + H2O → 6-Phospho-D-gluconate + H+  (cytosol)
   Genes: SCN18_26_2_15_R4_B_scaffold_404_56203_56907__

4. 6-phosphogluconate dehydratase, EC 4.2.1.12
   6-Phospho-D-gluconate → 2-Dehydro-3-deoxy-D-gluconate 6-phosphate + H2O  (cytosol)
   Genes: SCN18_26_2_15_R4_B_scaffold_404_57122_59110__

5. 2-dehydro-3-deoxy-phosphogluconate aldolase, EC 4.1.2.14, 4.1.2.55
   2-Dehydro-3-deoxy-D-gluconate 6-phosphate → Glyceraldehyde 3-phosphate + Pyruvate  (cytosol)
   Genes: SCN18_26_2_15_R4_B_scaffold_404_59190_59840__

6. Transaldolase, EC 2.2.1.2
   Glyceraldehyde 3-phosphate + Sedoheptulose 7-phosphate ⇌ D-Erythrose 4-phosphate + D-Fructose 6-phosphate  (cytosol)
   Genes: SCN18_26_2_15_R4_B_scaffold_116_218855_219958__

7. Sedoheptulose 1,7-bisphosphate D-glyceraldehyde-3-phosphate-lyase, EC 4.1.2.13
   Sedoheptulose 1,7-bisphosphate ⇌ Dihydroxyacetone phosphate + D-Erythrose 4-phosphate  (cytosol)
   Genes: SCN18_26_2_15_R4_B_scaffold_571_32019_33032__

8. Transketolase, EC 2.2.1.1
   D-Erythrose 4-phosphate + D-Xylulose 5-phosphate ⇌ D-Fructose 6-phosphate + Glyceraldehyde 3-phosphate  (cytosol)
   Genes: SCN18_26_2_15_R4_B_scaffold_114_151314_153314__

9. Transketolase, EC 2.2.1.1
   Alpha-D-Ribose 5-phosphate + D-Xylulose 5-phosphate ⇌ Glyceraldehyde 3-phosphate + Sedoheptulose 7-phosphate  (cytosol)
   Genes: SCN18_26_2_15_R4_B_scaffold_114_151314_153314__

10. Phosphofructokinase (s7p), EC 2.7.1.11
   ATP + Sedoheptulose 7-phosphate → ADP + H+ + Sedoheptulose 1,7-bisphosphate  (cytosol)
   Genes: SCN18_26_2_15_R4_B_scaffold_77_13956_15224__

11. Phosphogluconate dehydrogenase, EC 1.1.1.351, 1.1.1.44
   6-Phospho-D-gluconate + NADP+ → CO2 + NADPH + D-Ribulose 5-phosphate  (cytosol)
   Genes: SCN18_26_2_15_R4_B_scaffold_116_389353_390264__

12. Ribulose 5-phosphate 3-epimerase, EC 5.1.3.1
   D-Ribulose 5-phosphate ⇌ D-Xylulose 5-phosphate  (cytosol)
   Genes: SCN18_26_2_15_R4_B_scaffold_278_216445_217113__

13. Ribose-5-phosphate isomerase, EC 5.3.1.6
   Alpha-D-Ribose 5-phosphate ⇌ D-Ribulose 5-phosphate  (cytosol)
   Genes: SCN18_26_2_15_R4_B_scaffold_278_259381_260022__